ModelinRefCondition_dgdg181_c (bgoli/cbmpy-dev): Pyruvate metabolism
Organism: an organism or community that the file does not name
5 reactions.
The model file names no subsystems; reactions are grouped by the subsystem or pathway that their identifiers have in BiGG, VMH, KEGG or MetaCyc, so a group may be only a fragment of its pathway.

1. D-Lactaldehyde_NAD+ oxidoreductase (glutathione-formylating)
   NAD+ + Reduced glutathione + D-Lactaldehyde <-> H+ + NADH + (R)-S-Lactoylglutathione  (cytosol)

2. D-lactate dehydrogenase, EC 1.1.1.28
   NAD+ + D-Lactate <-> H+ + NADH + Pyruvate  (cytosol)

3. acetate kinase, EC 2.7.2.1, 2.7.2.15
   ATP + Acetate <-> ADP + Acetyl phosphate  (cytosol)

4. phosphotransacetylase, EC 2.3.1.8
   Acetyl-CoA + Phosphate <-> CoA + Acetyl phosphate  (cytosol)

5. acetyl-CoA synthetase, EC 6.2.1.1
   ATP + CoA + Acetate -> Diphosphate + Acetyl-CoA + AMP  (cytosol)